One subsystem of SRR9275410.asm1 (Gibbons-Lab/2021_microbiome_course_data), a genome-scale metabolic model of an organism or community that the file does not name: 3 reactions and 2 genes.
The model file names no subsystems; reactions are grouped by the subsystem or pathway that their identifiers have in BiGG, VMH, KEGG or MetaCyc, so a group may be only a fragment of its pathway.

- 4-Methyl-2-oxopentanoate + CoA + NAD+ <=> CO2 + Isovaleryl-CoA + NADH in the cytosol. 2-oxoisovalerate dehydrogenase (acylating; 4-methyl-2-oxopentaoate) (EC 1.2.1.25), encoded by k141_52_3 or k141_62_98.
- 3-Methyl-2-oxobutanoate + CoA + NAD+ => CO2 + Isobutyryl-CoA + NADH in the cytosol. 2-oxoisovalerate dehydrogenase (acylating; 3-methyl-2-oxobutanoate) (EC 1.2.1.25), encoded by k141_52_3 or k141_62_98.
- (S)-3-Methyl-2-oxopentanoate + CoA + NAD+ => 2-Methylbutanoyl-CoA + CO2 + NADH in the cytosol. 2-oxoisovalerate dehydrogenase (acylating; 3-methyl-2-oxopentanoate) (EC 1.2.1.25), encoded by k141_52_3 or k141_62_98.

Subsystem: Valine, leucine and isoleucine degradation